Cardiolipin Biosynthesis CL(18:1(9Z)/20:2(11Z,14Z)/20:2(11Z,14Z)/22:6(4Z,7Z,10Z,13Z,16Z,19Z)) (SMP0292693)

Organism: Mus musculus
Category: Metabolite Pathway / Metabolic

Summary
Cardiolipin (CL) is an important component of the inner mitochondrial membrane where it constitutes about 20% of the total lipid composition. It is essential for the optimal function of numerous enzymes that are involved in mitochondrial energy metabolism (Wikipedia). Cardiolipin biosynthesis occurs mainly in the mitochondria, but there also exists an alternative synthesis route for CDP-diacylglycerol that takes place in the endoplasmic reticulum. This second route may supplement this pathway. All membrane-localized enzymes are coloured dark green in the image. First, dihydroxyacetone phosphate (or glycerone phosphate) from glycolysis is used by the cytosolic enzyme glycerol-3-phosphate dehydrogenase [NAD(+)] to synthesize sn-glycerol 3-phosphate. Second, the mitochondrial outer membrane enzyme glycerol-3-phosphate acyltransferase esterifies an acyl-group to the sn-1 position of sn-glycerol 3-phosphate to form 1-acyl-sn-glycerol 3-phosphate (lysophosphatidic acid or LPA). Third, the enzyme 1-acyl-sn-glycerol-3-phosphate acyltransferase converts LPA into phosphatidic acid (PA or 1,2-diacyl-sn-glycerol 3-phosphate) by esterifying an acyl-group to the sn-2 position of the glycerol backbone. PA is then transferred to the inner mitochondrial membrane to continue cardiolipin synthesis. Fourth, magnesium-dependent phosphatidate cytidylyltransferase catalyzes the conversion of PA into CDP-diacylglycerol. Fifth, CDP-diacylglycerol--glycerol-3-phosphate 3-phosphatidyltransferase synthesizes phosphatidylglycerophosphate (PGP). Sixth, phosphatidylglycerophosphatase and protein-tyrosine phosphatase dephosphorylates PGP to form phosphatidylglycerol (PG). Last, cardiolipin synthase catalyzes the synthesis of cardiolipin by transferring a phosphatidyl group from a second CDP-diacylglycerol to PG. It requires a divalent metal cation cofactor.

Proteins
Glycerol-3-phosphate dehydrogenase [NAD(+)], cytoplasmic (Gpd1, P13707); Glycerol-3-phosphate dehydrogenase [NAD(+)], cytoplasmic (Gpd1, Q5DTS5); 1-Acyl-sn-glycerol-3-phosphate acyltransferase epsilon (Agpat5, Q9D1E8); 1-acyl-sn-glycerol-3-phosphate acyltransferase epsilon (Agpat5, Q8CGN6); Phosphatidate cytidylyltransferase 2 (Cds2, Q99L43); Phosphatidate cytidylyltransferase 2 (Cds2, Q6NSU1); CDP-diacylglycerol--glycerol-3-phosphate 3-phosphatidyltransferase, mitochondrial (Pgs1, Q8BHF7); CDP-diacylglycerol--glycerol-3-phosphate 3-phosphatidyltransferase, mitochondrial (Pgs1, Q8R4R7); Phosphatidylglycerophosphatase and protein-tyrosine phosphatase 1 (Ptpmt1, Q66GT5); Phosphatidylglycerophosphatase and protein-tyrosine phosphatase 1 (Ptpmt1, Q9D622); Glycerol-3-phosphate acyltransferase; Cardiolipin synthase

Genes in the diagram
Gpam, Crls1

Metabolites
Coenzyme A; Cytidine monophosphate; Cytidine triphosphate; Dihydroxyacetone phosphate; Eicosadienoyl-CoA; Glycerol 3-phosphate; Hydrogen Ion; LysoPA(18:1(9Z)/0:0); NAD; NADH; Oleoyl-CoA; PA(18:1(9Z)/20:2(11Z,14Z)); PG(16:0/16:0); Phosphate; Pyrophosphate; Water

Reactions among these elements
1. Dihydroxyacetone phosphate + NADH => Glycerol 3-phosphate + NAD; catalyst: Glycerol-3-phosphate dehydrogenase [NAD(+)], cytoplasmic (Gpd1)
2. Oleoyl-CoA + Glycerol 3-phosphate => Coenzyme A + LysoPA(18:1(9Z)/0:0); catalyst: Glycerol-3-phosphate acyltransferase (Gpam), glycerol-3-phosphate acyltransferase
3. LysoPA(18:1(9Z)/0:0) + Eicosadienoyl-CoA => Coenzyme A + PA(18:1(9Z)/20:2(11Z,14Z)); catalyst: 1-Acyl-sn-glycerol-3-phosphate acyltransferase epsilon

References
PMID 3027100, PMID 3755721, PMID 3015943, PMID 1721057, PMID 16682971, PMID 16141072